One subsystem of KBase model GCF_000964565.1, a genome-scale metabolic model of Yersinia ruckeri: 11 reactions and 11 genes.
The model file names no subsystems; reactions are grouped by the subsystem or pathway that their identifiers have in BiGG, VMH, KEGG or MetaCyc, so a group may be only a fragment of its pathway.

1. (S)-malate:NAD+ oxidoreductase, EC 1.1.1.299, 1.1.1.37
   NAD + L-Malate <-> NADH + Oxaloacetate + H+  (cytosol)
   Genes: UGYR_RS11955

2. acetyl-CoA:oxaloacetate C-acetyltransferase (thioester-hydrolysing), EC 2.3.3.1, 2.3.3.16, 2.3.3.3
   H2O + Acetyl-CoA + Oxaloacetate -> CoA + H+ + Citrate  (cytosol)
   Genes: UGYR_RS15470

3. citrate hydro-lyase (cis-aconitate-forming), EC 4.2.1.3, 4.2.1.4
   Citrate <-> H2O + cis-Aconitate  (cytosol)
   Genes: UGYR_RS13305 or UGYR_RS01575

4. isocitrate hydro-lyase (cis-aconitate-forming), EC 4.2.1.3
   Isocitrate <-> H2O + cis-Aconitate  (cytosol)
   Genes: UGYR_RS13305 or UGYR_RS01575

5. Succinate:CoA ligase (ADP-forming), EC 6.2.1.5
   ATP + CoA + Succinate <-> ADP + Phosphate + Succinyl-CoA  (cytosol)
   Genes: UGYR_RS15510 and UGYR_RS15505

6. succinyl-CoA:enzyme N6-(dihydrolipoyl)lysine S-succinyltransferase, EC 2.3.1.61
   Succinyl-CoA + Dihydrolipoamide <-> CoA + S-Succinyldihydrolipoamide  (cytosol)
   Genes: UGYR_RS15500

7. 3-Carboxy-1-hydroxypropyl-ThPP:lipoamde, EC 1.2.4.2
   Lipoamide + 3-Carboxy-1-hydroxypropyl-ThPP <-> TPP + S-Succinyldihydrolipoamide  (cytosol)
   Genes: UGYR_RS15495

8. 2-Oxoglutarate:Thiamin diphosphate 2-oxidoreductase(decarboxylating, EC 1.2.4.2
   2-Oxoglutarate + TPP + H+ -> CO2 + 3-Carboxy-1-hydroxypropyl-ThPP  (cytosol)
   Genes: UGYR_RS15495

9. (S)-malate hydro-lyase (fumarate-forming), EC 4.2.1.2
   L-Malate <-> H2O + Fumarate  (cytosol)
   Genes: UGYR_RS13915 or UGYR_RS01720

10. Isocitrate:NADP+ oxidoreductase (decarboxylating), EC 1.1.1.42
   NADP + Isocitrate <-> NADPH + H+ + Oxalosuccinate  (cytosol)
   Genes: UGYR_RS00440

11. oxalosuccinate carboxy-lyase (2-oxoglutarate-forming), EC 1.1.1.42, 4.1.1.-
   H+ + Oxalosuccinate -> CO2 + 2-Oxoglutarate  (cytosol)
   Genes: UGYR_RS00440

Genes: UGYR_RS00440, UGYR_RS15495, UGYR_RS15500, UGYR_RS11955, UGYR_RS15510, UGYR_RS15505, UGYR_RS13915, UGYR_RS01720, UGYR_RS13305, UGYR_RS01575, UGYR_RS15470

Subsystem: Citrate cycle (TCA cycle)